Geraniol degradation in Nesterenkonia sandarakina
Subsystem of 317018.4 (emmamglass/ProbioticsAndWomensHealth), a genome-scale metabolic model of Nesterenkonia sandarakina. It holds 6 reactions and 6 genes.
The model file names no subsystems; reactions are grouped by the subsystem or pathway that their identifiers have in BiGG, VMH, KEGG or MetaCyc, so a group may be only a fragment of its pathway.
Gene identifiers with a prefix, such as acry:AC20117_01625, appear to be sequence matches in KEGG and can belong to other species.

1. 7-methyl-3-oxo-6-octenoyl-CoA:acetyl-CoA C-acyltransferase, EC 2.3.1.-, 2.3.1.16
   7-Methyl-3-oxo-6-octenoyl-CoA + CoA ⇌ 5-Methylhex-4-enoyl-CoA + Acetyl-CoA  (cytosol)
   Genes: acry:AC20117_01625 or cef:CE0673

2. 3-methylcrotonyl-CoA:acetyl-CoA C-acyltransferase, EC 2.3.1.-, 2.3.1.16
   5-Methyl-3-oxo-4-hexenoyl-CoA + CoA ⇌ Acetyl-CoA + Dimethylacryloyl-CoA  (cytosol)
   Genes: acry:AC20117_01625 or cef:CE0673

3. 3-hydroxy-5-methylhex-4-enoyl-CoA hydro-lyase, EC 4.2.1.-, 4.2.1.17
   (2E)-5-Methylhexa-2,4-dienoyl-CoA + H2O ⇌ 3-Hydroxy-5-methylhex-4-enoyl-CoA  (cytosol)
   Genes: ari:UM93_11460 or mick:B1A86_00001210 or bbw:BDW_06800

4. 3-hydroxy-5-methylhex-4-enoyl-CoA:NAD+ oxidoreductase, EC 1.1.1.35
   NAD + 3-Hydroxy-5-methylhex-4-enoyl-CoA ⇌ 5-Methyl-3-oxo-4-hexenoyl-CoA + NADH + H+  (cytosol)
   Genes: bbw:BDW_06800

5. rxn07876, EC 1.2.1.-
   (R)-(+)-Citronellal + H2O + NAD ⇌ Citronellate + NADH + 2 H+  (cytosol)
   Genes: arl:AFL94_03990

6. rxn07885, EC 1.2.1.-
   (S)-(-)-Citronellal + H2O + NAD ⇌ NADH + 2 H+ + Citronellate  (cytosol)
   Genes: arl:AFL94_03990

Genes: acry:AC20117_01625, cef:CE0673, ari:UM93_11460, mick:B1A86_00001210, bbw:BDW_06800, arl:AFL94_03990